1208 (emmaatlls/git_repository_emma): Arginine and proline metabolism
Organism: an organism or community that the file does not name
39 reactions and 36 genes.
The model file names no subsystems; reactions are grouped by the subsystem or pathway that their identifiers have in BiGG, VMH, KEGG or MetaCyc, so a group may be only a fragment of its pathway.

1. Acetylornithine deacetylase (ACODA), EC 3.5.1.14, 3.5.1.16
   N2-Acetyl-L-ornithine + H2O => Acetate + Ornithine  (cytosol)
   Genes: GJPKOK_00552 or GJPKOK_02125 or GJPKOK_02920 or GJPKOK_03219

2. Ornithine carbamoyltransferase (OCBT), EC 2.1.3.3
   Carbamoyl phosphate + Ornithine <=> L-Citrulline + H+ + Phosphate  (cytosol)
   Genes: GJPKOK_02577

3. Argininosuccinate synthase (ARGSS), EC 6.3.4.5
   L-Aspartate + ATP + L-Citrulline => AMP + N(omega)-(L-Arginino)succinate + H+ + Diphosphate  (cytosol)
   Genes: GJPKOK_02575

4. Argininosuccinate lyase (ARGSL), EC 4.3.2.1
   N(omega)-(L-Arginino)succinate <=> L-Arginine + Fumarate  (cytosol)
   Genes: GJPKOK_02574

5. Arginine racemase (ARGR)
   L-Arginine <=> D-Arginine  (cytosol)

6. Ornithine cyclodeaminase (ORNCD), EC 4.3.1.12
   Ornithine <=> Ammonium + L-Proline  (cytosol)
   Genes: GJPKOK_03861

7. Proline dehydrogenase (PROD2), EC 1.5.-.-, 1.5.99.8
   FAD + L-Proline => 1-Pyrroline-5-carboxylate + FADH2 + H+  (cytosol)
   Genes: GJPKOK_00375

8. 1-pyrroline-5-carboxylate dehydrogenase (P5CD), EC 1.2.1.88, 1.5.1.12
   1-Pyrroline-5-carboxylate + 2 H2O + NAD+ => L-Glutamate + H+ + NADH  (cytosol)
   Genes: GJPKOK_00375

9. N-acetylglutamate synthase (ACGS), EC 2.3.1.1
   Acetyl-CoA + L-Glutamate => N-Acetyl-L-glutamate + CoA + H+  (cytosol)
   Genes: GJPKOK_03872

10. Acetylglutamate kinase (ACGK), EC 2.7.2.8
   N-Acetyl-L-glutamate + ATP => N-Acetyl-L-glutamyl 5-phosphate + ADP  (cytosol)
   Genes: GJPKOK_02579

11. N-acetyl-g-glutamyl-phosphate reductase (AGPR), EC 1.2.1.38
   N-Acetyl-L-glutamate 5-semialdehyde + NADP+ + Phosphate <=> N-Acetyl-L-glutamyl 5-phosphate + H+ + NADPH  (cytosol)
   Genes: GJPKOK_02581

12. Acetylornithine transaminase (ACOTA), EC 2.6.1.11
   N2-Acetyl-L-ornithine + 2-Oxoglutarate <=> N-Acetyl-L-glutamate 5-semialdehyde + L-Glutamate  (cytosol)
   Genes: GJPKOK_02578 or GJPKOK_03215

13. N-acetylornithine deacetylase (NACODA)
   N-Acetyl-L-glutamate 5-semialdehyde + H2O => Acetate + L-Glutamate 5-semialdehyde  (cytosol)
   Genes: GJPKOK_02125 or GJPKOK_03219

14. L-glutamate 5-semialdehyde dehydratase (spontaneous) (G5SADs)
   L-Glutamate 5-semialdehyde => 1-Pyrroline-5-carboxylate + H2O + H+  (cytosol)
   Genes: none (spontaneous)

15. Pyrroline-5-carboxylate reductase (P5CR), EC 1.5.1.2
   1-Pyrroline-5-carboxylate + 2 H+ + NADPH => NADP+ + L-Proline  (cytosol)
   Genes: GJPKOK_00831

16. PROR
   L-Proline <=> D-Proline + H+  (cytosol)
   Genes: GJPKOK_00479

17. Pyrroline-5-carboxylate reductase(nadh) (P5CRx), EC 1.5.1.2, 1.5.99.8
   1-Pyrroline-5-carboxylate + 2 H+ + NADH => NAD+ + L-Proline  (cytosol)
   Genes: GJPKOK_00831

18. Glutamate 5-kinase (GLU5K), EC 2.7.2.11
   ATP + L-Glutamate => ADP + L-Glutamate 5-phosphate  (cytosol)
   Genes: GJPKOK_01884

19. Glutamate-5-semialdehyde dehydrogenase (G5SD), EC 1.2.1.41
   L-Glutamate 5-phosphate + H+ + NADPH => L-Glutamate 5-semialdehyde + NADP+ + Phosphate  (cytosol)
   Genes: GJPKOK_01885

20. Glutamate 5 semialdehyde dehydrogenase (G5SD2), EC 1.2.1.41
   L-Glutamate 5-phosphate + H+ + NADH => L-Glutamate 5-semialdehyde + NAD+ + Phosphate  (cytosol)
   Genes: GJPKOK_01885

21. Agmatinase (AGMT), EC 3.5.3.11
   Agmatine + H2O => Putrescine + Urea  (cytosol)
   Genes: GJPKOK_03299

22. Putrescine acetyltransferase (PTRCAT1), EC 2.3.1.57
   Acetyl-CoA + Putrescine => N Acetylputrescine + CoA + H+  (cytosol)
   Genes: GJPKOK_02216

23. N acetylputrescine oxygen oxireductase  deaminating (APRTO2), EC 1.4.3.4
   N Acetylputrescine + H2O + O2 => Hydrogen peroxide + N4 Acetylaminobutanal + Ammonium  (cytosol)

24. N4 AcetylaminobutanalNAD oxidoreductase (NABTNO), EC 1.2.1.3
   H2O + N4 Acetylaminobutanal + NAD+ => 4 Acetamidobutanoate + 2 H+ + NADH  (cytosol)
   Genes: GJPKOK_00449 or GJPKOK_01170

25. Putrescine Transaminase (PTRCTA), EC 2.6.1.29, 2.6.1.82
   2-Oxoglutarate + Putrescine => 4-Aminobutanal + L-Glutamate  (cytosol)
   Genes: GJPKOK_03215

26. Aminobutyraldehyde dehydrogenase (ABUTD), EC 1.2.1.-, 1.2.1.19, 1.2.1.3
   4-Aminobutanal + H2O + NAD+ => 4-Aminobutanoate + 2 H+ + NADH  (cytosol)
   Genes: GJPKOK_00016 or GJPKOK_00449 or GJPKOK_01162 or GJPKOK_01170

27. 4-aminobutyrate transaminase (ABTA), EC 2.6.1.19
   4-Aminobutanoate + 2-Oxoglutarate => L-Glutamate + Succinic semialdehyde  (cytosol)
   Genes: GJPKOK_01163 or GJPKOK_03215

28. Succinate-semialdehyde dehydrogenase (NAD) (SSALx), EC 1.2.1.16, 1.2.1.24
   H2O + NAD+ + Succinic semialdehyde => 2 H+ + NADH + Succinate  (cytosol)
   Genes: GJPKOK_00545 or GJPKOK_01087 or GJPKOK_03213

29. Succinate-semialdehyde dehydrogenase (NADP) (SSALy), EC 1.2.1.16, 1.2.1.79
   H2O + NADP+ + Succinic semialdehyde => 2 H+ + NADPH + Succinate  (cytosol)
   Genes: GJPKOK_00451 or GJPKOK_01087 or GJPKOK_03213 or GJPKOK_03718

30. Aminopeptidase (pro-gly) (AMPTASEPG)
   H2O + L-Prolinylglycine => Glycine + L-Proline  (cytosol)
   Genes: GJPKOK_02403

31. Carbamoyl-phosphate synthase (glutamine-hydrolysing) (CBPS), EC 6.3.5.5
   2 ATP + L-Glutamine + H2O + Bicarbonate => 2 ADP + Carbamoyl phosphate + L-Glutamate + 2 H+ + Phosphate  (cytosol)
   Genes: GJPKOK_02007 and GJPKOK_02008

32. Trans-4-Hydroxy-L-proline:NAD+ 5-oxidoreductase Arginine and proline metabolism EC:1.5.1.2 (HPROx), EC 1.5.1.12
   Trans 4 Hydroxy L proline + NAD+ <=> L 1 Pyrroline 3 hydroxy 5 carboxylate + 2 H+ + NADH  (cytosol)
   Genes: GJPKOK_00375

33. L-1-pyrroline-3-hydroxy-5-carboxylate dehydrogenase (PHCD), EC 1.2.1.88, 1.5.1.12
   L 1 Pyrroline 3 hydroxy 5 carboxylate + 2 H2O + NAD+ => L erythro 4 Hydroxyglutamate + H+ + NADH  (cytosol)
   Genes: GJPKOK_00375

34. L erythro 4 Hydroxyglutamate2 oxoglutarate aminotransferase (EHGLAT), EC 2.6.1.23
   2-Oxoglutarate + L erythro 4 Hydroxyglutamate => 4 Hydroxy 2 oxoglutarate + L-Glutamate  (cytosol)
   Genes: GJPKOK_01258

35. Oxoarginine decarboxylase (OARGDC), EC 4.1.1.75
   2-Oxoarginine + H+ => CO2 + 4-Guanidinobutanal  (cytosol)
   Genes: GJPKOK_03298

36. 4 Guanidinobutanoate (GDBTALDH), EC 1.2.1.54
   4-Guanidinobutanal + H2O + NAD+ => 4 Guanidinobutanoate + 2 H+ + NADH  (cytosol)

37. 4-Guanidinobutanoate amidinohydrolase (GUDBUTNAH), EC 3.5.3.7
   4 Guanidinobutanoate + H2O => 4-Aminobutanoate + Urea  (cytosol)
   Genes: GJPKOK_03299

38. Glutathionylspermidine amidase (GSPMDA), EC 3.5.1.-, 3.5.1.78
   Glutathionylspermidine + H2O => Reduced glutathione + Spermidine  (cytosol)
   Genes: GJPKOK_01202

39. Glutathionylspermidine synthetase (GSPMDS), EC 6.3.1.8, 6.3.1.9
   ATP + Reduced glutathione + Spermidine => ADP + Glutathionylspermidine + H+ + Phosphate  (cytosol)
   Genes: GJPKOK_01202